One subsystem of Model Exported from COBRA Toolbox (emilpaulitz/PCM), a genome-scale metabolic model of Arabidopsis thaliana: 39 reactions and 15 genes.

reaction | equation | compartment | EC | gene rule | PMID
2-(3'-methylthio)propylmalate hydroxymutase | 2-(3'-Methylthio)propylmalic acid + 1.23147 prot_Q9ZW84 -> 3-(3'-Methylthio)propylmalic acid | chloroplast | 4.2.1.170 | IPMI2 | -
2-(3'-methylthio)propylmalate hydroxymutase | 2-(3'-Methylthio)propylmalic acid + 1.23898 prot_Q9LYT7 -> 3-(3'-Methylthio)propylmalic acid | chloroplast | 4.2.1.170 | IPMI1 | -
2-(3'-methylthio)propylmalate hydroxymutase | 2-(3'-Methylthio)propylmalic acid + 2.50519 prot_Q94AR8 -> 3-(3'-Methylthio)propylmalic acid | chloroplast | 4.2.1.170 | IIL1 | -
2-(3'-methylthio)butylmalate hydroxymutase | 2-(4'-Methylthio)butylmalic acid + 0.390363 prot_Q9ZW84 -> 3-(4'-Methylthio)butylmalic acid | chloroplast | 4.2.1.170 | IPMI2 | -
2-(3'-methylthio)butylmalate hydroxymutase | 2-(4'-Methylthio)butylmalic acid + 0.590004 prot_Q9LYT7 -> 3-(4'-Methylthio)butylmalic acid | chloroplast | 4.2.1.170 | IPMI1 | -
2-(3'-methylthio)butylmalate hydroxymutase | 2-(4'-Methylthio)butylmalic acid + 0.401736 prot_Q94AR8 -> 3-(4'-Methylthio)butylmalic acid | chloroplast | 4.2.1.170 | IIL1 | -
2-(3'-methylthio)pentylmalate hydroxymutase | 2-(5'-Methylthio)pentylmalic acid + 0.405957 prot_Q9ZW84 -> 3-(5'-Methylthio)pentylmalic acid | chloroplast | 4.2.1.170 | IPMI2 | -
2-(3'-methylthio)pentylmalate hydroxymutase | 2-(5'-Methylthio)pentylmalic acid + 0.601566 prot_Q9LYT7 -> 3-(5'-Methylthio)pentylmalic acid | chloroplast | 4.2.1.170 | IPMI1 | -
2-(3'-methylthio)pentylmalate hydroxymutase | 2-(5'-Methylthio)pentylmalic acid + 0.42378 prot_Q94AR8 -> 3-(5'-Methylthio)pentylmalic acid | chloroplast | 4.2.1.170 | IIL1 | -
2-(3'-methylthio)hexylmalate hydroxymutase | 2-(6'-Methylthio)hexylmalic acid + 0.413071 prot_Q9ZW84 -> 3-(6'-Methylthio)hexylmalic acid | chloroplast | 4.2.1.170 | IPMI2 | -
2-(3'-methylthio)hexylmalate hydroxymutase | 2-(6'-Methylthio)hexylmalic acid + 0.604342 prot_Q9LYT7 -> 3-(6'-Methylthio)hexylmalic acid | chloroplast | 4.2.1.170 | IPMI1 | -
2-(3'-methylthio)hexylmalate hydroxymutase | 2-(6'-Methylthio)hexylmalic acid + 0.438381 prot_Q94AR8 -> 3-(6'-Methylthio)hexylmalic acid | chloroplast | 4.2.1.170 | IIL1 | -
2-(3'-methylthio)heptylmalate hydroxymutase | 2-(7'-Methylthio)heptylmalic acid + 0.418752 prot_Q9ZW84 -> 3-(7'-Methylthio)heptylmalic acid | chloroplast | 4.2.1.170 | IPMI2 | -
2-(3'-methylthio)heptylmalate hydroxymutase | 2-(7'-Methylthio)heptylmalic acid + 0.606709 prot_Q9LYT7 -> 3-(7'-Methylthio)heptylmalic acid | chloroplast | 4.2.1.170 | IPMI1 | -
2-(3'-methylthio)heptylmalate hydroxymutase | 2-(7'-Methylthio)heptylmalic acid + 0.461793 prot_Q94AR8 -> 3-(7'-Methylthio)heptylmalic acid | chloroplast | 4.2.1.170 | IIL1 | -
L-Leucine:2-oxoglutarate aminotransferase | alpha-Ketoglutarate, 2-Oxoglutarate + L-Leucine + 0.103242 prot_Q9M401 -> Glutamate + 4-Methyl-2-oxopentanoate | chloroplast | 2.6.1.42 | BCAT3 | -
L-Leucine:2-oxoglutarate aminotransferase (reversible) | Glutamate + 4-Methyl-2-oxopentanoate + 0.17846 prot_Q9M401 -> alpha-Ketoglutarate, 2-Oxoglutarate + L-Leucine | chloroplast | 2.6.1.42 | BCAT3 | -
L-Leucine:2-oxoglutarate aminotransferase | alpha-Ketoglutarate, 2-Oxoglutarate + L-Leucine + 0.10464 prot_Q9FYA6 -> Glutamate + 4-Methyl-2-oxopentanoate | chloroplast | 2.6.1.42 | ATBCAT-5 | -
L-Leucine:2-oxoglutarate aminotransferase (reversible) | Glutamate + 4-Methyl-2-oxopentanoate + 0.180877 prot_Q9FYA6 -> alpha-Ketoglutarate, 2-Oxoglutarate + L-Leucine | chloroplast | 2.6.1.42 | ATBCAT-5 | -
L-Valine:2-oxoglutarate aminotransferase | alpha-Ketoglutarate, 2-Oxoglutarate + L-Valine + 0.101563 prot_Q9M401 -> Glutamate + 3-Methyl-2-oxobutanoate | chloroplast | 2.6.1.42 | BCAT3 | -
L-Valine:2-oxoglutarate aminotransferase (reversible) | Glutamate + 3-Methyl-2-oxobutanoate + 0.0717944 prot_Q9M401 -> alpha-Ketoglutarate, 2-Oxoglutarate + L-Valine | chloroplast | 2.6.1.42 | BCAT3 | -
L-Valine:2-oxoglutarate aminotransferase | alpha-Ketoglutarate, 2-Oxoglutarate + L-Valine + 0.102938 prot_Q9FYA6 -> Glutamate + 3-Methyl-2-oxobutanoate | chloroplast | 2.6.1.42 | ATBCAT-5 | -
L-Valine:2-oxoglutarate aminotransferase (reversible) | Glutamate + 3-Methyl-2-oxobutanoate + 0.0727666 prot_Q9FYA6 -> alpha-Ketoglutarate, 2-Oxoglutarate + L-Valine | chloroplast | 2.6.1.42 | ATBCAT-5 | -
L-Isoleucine:2-oxoglutarate aminotransferase | alpha-Ketoglutarate, 2-Oxoglutarate + H+, proton + L-Isoleucine + 0.0717944 prot_Q9M401 -> Glutamate + (S)-3-Methyl-2-oxopentanoic acid | chloroplast | 2.6.1.42 | BCAT3 | -
L-Isoleucine:2-oxoglutarate aminotransferase (reversible) | Glutamate + (S)-3-Methyl-2-oxopentanoic acid + 0.0717944 prot_Q9M401 -> alpha-Ketoglutarate, 2-Oxoglutarate + H+, proton + L-Isoleucine | chloroplast | 2.6.1.42 | BCAT3 | -
L-Isoleucine:2-oxoglutarate aminotransferase | alpha-Ketoglutarate, 2-Oxoglutarate + H+, proton + L-Isoleucine + 0.0727666 prot_Q9FYA6 -> Glutamate + (S)-3-Methyl-2-oxopentanoic acid | chloroplast | 2.6.1.42 | ATBCAT-5 | -
L-Isoleucine:2-oxoglutarate aminotransferase (reversible) | Glutamate + (S)-3-Methyl-2-oxopentanoic acid + 0.0727666 prot_Q9FYA6 -> alpha-Ketoglutarate, 2-Oxoglutarate + H+, proton + L-Isoleucine | chloroplast | 2.6.1.42 | ATBCAT-5 | -
L-methionine:2-oxo-acid aminotransferase | L-Methionine + 2-Oxo acid + 11.5237 prot_Q9M401 -> L-Amino acid + 4-Methylthio-2-oxobutanoic acid | chloroplast | 2.6.1.88 | BCAT3 | -
tetrahomomethionine:2-oxo-acid aminotransferase | L-Amino acid + 2-Oxo-8-methylthiooctanoic acid + 0.998332 prot_Q9M439 -> 2-Oxo acid + Tetrahomomethionine | chloroplast | 2.6.1.- | BCAT-2 | -
tetrahomomethionine:2-oxo-acid aminotransferase | L-Amino acid + 2-Oxo-8-methylthiooctanoic acid + 34.8091 prot_Q8L493 -> 2-Oxo acid + Tetrahomomethionine | chloroplast | 2.6.1.- | ADCL | -
tetrahomomethionine:2-oxo-acid aminotransferase | L-Amino acid + 2-Oxo-8-methylthiooctanoic acid + 26.0274 prot_Q9FLH0 -> 2-Oxo acid + Tetrahomomethionine | chloroplast | 2.6.1.- | LINC4 | -
tetrahomomethionine:2-oxo-acid aminotransferase | L-Amino acid + 2-Oxo-8-methylthiooctanoic acid + 1.38767 prot_Q9SHP0 -> 2-Oxo acid + Tetrahomomethionine | chloroplast | 2.6.1.- | AT2G17630 | -
tetrahomomethionine:2-oxo-acid aminotransferase | L-Amino acid + 2-Oxo-8-methylthiooctanoic acid + 0.242363 prot_Q9SIE1 -> 2-Oxo acid + Tetrahomomethionine | chloroplast | 2.6.1.- | AAT | -
tetrahomomethionine:2-oxo-acid aminotransferase | L-Amino acid + 2-Oxo-8-methylthiooctanoic acid + 139.594 prot_Q8LPN3 -> 2-Oxo acid + Tetrahomomethionine | chloroplast | 2.6.1.- | emb1997 | -
tetrahomomethionine:2-oxo-acid aminotransferase | L-Amino acid + 2-Oxo-8-methylthiooctanoic acid + 15.4282 prot_Q9M401 -> 2-Oxo acid + Tetrahomomethionine | chloroplast | 2.6.1.- | BCAT3 | -
tetrahomomethionine:2-oxo-acid aminotransferase | L-Amino acid + 2-Oxo-8-methylthiooctanoic acid + 0.0215777 prot_P46248 -> 2-Oxo acid + Tetrahomomethionine | chloroplast | 2.6.1.- | ASP5 | -
tetrahomomethionine:2-oxo-acid aminotransferase | L-Amino acid + 2-Oxo-8-methylthiooctanoic acid + 1.98119 prot_Q96255 -> 2-Oxo acid + Tetrahomomethionine | chloroplast | 2.6.1.- | PSAT | -
tetrahomomethionine:2-oxo-acid aminotransferase | L-Amino acid + 2-Oxo-8-methylthiooctanoic acid + 2.47171 prot_P46644 -> 2-Oxo acid + Tetrahomomethionine | chloroplast | 2.6.1.- | ASP3 | -
tetrahomomethionine:2-oxo-acid aminotransferase | L-Amino acid + 2-Oxo-8-methylthiooctanoic acid + 0.870042 prot_P46645 -> 2-Oxo acid + Tetrahomomethionine | chloroplast | 2.6.1.- | ASP2 | -

Genes: BCAT3, ATBCAT-5, IPMI2, IPMI1, IIL1, BCAT-2, ADCL, LINC4, AT2G17630, AAT, emb1997, ASP5, PSAT, ASP3, ASP2

Subsystem: Glucosinolate biosynthesis